A KEGG organism pathway
Organism: Denitrovibrio acetiphilus (Prokaryotes > Bacteria > Deferribacterota > Denitrovibrio) (part 3 of 5)
The steps and any description are KEGG's general ones. This genome's genes are matched to them by orthology.

Reaction sequence 40
9) FMN <=> FAD. ATP + FMN <=> Diphosphate + FAD (R00161, EC 2.7.7.2). Catalysed by riboflavin kinase / FMN adenylyltransferase: Dacet_2382.

Reaction sequence 41 (genes listed for only part of it)
1) Sulfur-carrier protein <=> Adenylyl-[sulfur-carrier protein]. Sulfur-carrier protein + ATP <=> Adenylyl-[sulfur-carrier protein] + Diphosphate (R07459, EC 2.7.7.73). Catalysed by sulfur carrier protein ThiS adenylyltransferase: Dacet_0045.
2) Adenylyl-[sulfur-carrier protein] <=> Thiocarboxy-[sulfur-carrier protein]. Reaction R07461. No gene is listed for this step.
3) New starting compound: L-Tyrosine <=> Iminoglycine. L-Tyrosine + S-Adenosyl-L-methionine + Reduced acceptor <=> Iminoglycine + 4-Cresol + 5'-Deoxyadenosine + L-Methionine + Acceptor (R10246, EC 4.1.99.19). Catalysed by 2-iminoacetate synthase: Dacet_2534.
4) 1-Deoxy-D-xylulose 5-phosphate + Iminoglycine + Thiocarboxy-[sulfur-carrier protein] <=> 2-[(2R,5Z)-2-Carboxy-4-methylthiazol-5(2H)-ylidene]ethyl phosphate. 1-Deoxy-D-xylulose 5-phosphate + Iminoglycine + Thiocarboxy-[sulfur-carrier protein] <=> 2-[(2R,5Z)-2-Carboxy-4-methylthiazol-5(2H)-ylidene]ethyl phosphate + Sulfur-carrier protein + 2 H2O (R10247, EC 2.8.1.10). Catalysed by thiazole synthase: Dacet_2533.
5) 2-[(2R,5Z)-2-Carboxy-4-methylthiazol-5(2H)-ylidene]ethyl phosphate <=> 2-(2-Carboxy-4-methylthiazol-5-yl)ethyl phosphate (R09977, EC 5.3.99.10). Catalysed by thiazole tautomerase (transcriptional regulator TenI): Dacet_2766.
6) New starting compound: Aminoimidazole ribotide <=> 4-Amino-2-methyl-5-(phosphooxymethyl)pyrimidine. Aminoimidazole ribotide + S-Adenosyl-L-methionine <=> 4-Amino-2-methyl-5-(phosphooxymethyl)pyrimidine + 5'-Deoxyadenosine + L-Methionine + Formate + CO (R03472, EC 4.1.99.17). Catalysed by phosphomethylpyrimidine synthase: Dacet_2991.
7) 4-Amino-2-methyl-5-(phosphooxymethyl)pyrimidine <=> 4-Amino-5-hydroxymethyl-2-methylpyrimidine diphosphate. ATP + 4-Amino-2-methyl-5-(phosphooxymethyl)pyrimidine <=> ADP + 4-Amino-5-hydroxymethyl-2-methylpyrimidine diphosphate (R04509, EC 2.7.4.7). Catalysed by hydroxymethylpyrimidine/phosphomethylpyrimidine kinase: Dacet_0042.
8) 4-Amino-5-hydroxymethyl-2-methylpyrimidine diphosphate + 2-(2-Carboxy-4-methylthiazol-5-yl)ethyl phosphate <=> Thiamin monophosphate. 4-Amino-5-hydroxymethyl-2-methylpyrimidine diphosphate + 2-(2-Carboxy-4-methylthiazol-5-yl)ethyl phosphate <=> Thiamin monophosphate + Diphosphate + CO2 (R10712, EC 2.5.1.3). Catalysed by thiamine-phosphate pyrophosphorylase: Dacet_2992.
9) Thiamin monophosphate <=> Thiamin diphosphate. ATP + Thiamin monophosphate <=> ADP + Thiamin diphosphate (R00617, EC 2.7.4.16). Catalysed by thiamine-monophosphate kinase: Dacet_2993.

Reaction sequence 42 (genes listed for only part of it)
1) L-Glutamyl-tRNA(Glu) <=> (S)-4-Amino-5-oxopentanoate. Reaction R04109 (Dacet_2907), as in step 2 of reaction sequence 36.
2) (S)-4-Amino-5-oxopentanoate <=> 5-Aminolevulinate. Reaction R02272 (Dacet_0461, Dacet_2807), as in step 3 of reaction sequence 36.
3) 5-Aminolevulinate <=> Porphobilinogen. Reaction R00036 (Dacet_2910), as in step 4 of reaction sequence 36.
4) Porphobilinogen <=> Hydroxymethylbilane. Reaction R00084 (Dacet_2908), as in step 5 of reaction sequence 36.
5) Hydroxymethylbilane <=> Uroporphyrinogen III. Reaction R03165 (Dacet_2909), as in step 6 of reaction sequence 36.
6) Uroporphyrinogen III <=> Coproporphyrinogen III. Reaction R03197 (Dacet_1258), as in step 7 of reaction sequence 36.
7) Coproporphyrinogen III <=> Coproporphyrin III. Coproporphyrinogen III + 3 Oxygen <=> Coproporphyrin III + 3 Hydrogen peroxide (R04178, EC 1.3.3.15). Catalysed by protoporphyrinogen/coproporphyrinogen III oxidase: Dacet_0084.
8) Coproporphyrin III <=> Fe-coproporphyrin III. Fe-coproporphyrin III + 2 H+ <=> Coproporphyrin III + Fe2+ (R11329, EC 4.99.1.9). Catalysed by protoporphyrin/coproporphyrin ferrochelatase: Dacet_1257.
9) Fe-coproporphyrin III <=> Heme. Reaction R11522. No gene is listed for this step.

Reaction sequence 43
1) L-Glutamine <=> Carbamoyl phosphate. 2 ATP + L-Glutamine + HCO3- + H2O <=> 2 ADP + Orthophosphate + L-Glutamate + Carbamoyl phosphate (R00575, EC 6.3.5.5). Catalysed by carbamoyl-phosphate synthase large subunit: Dacet_1423; carbamoyl-phosphate synthase small subunit: Dacet_1564.
2) Carbamoyl phosphate <=> N-Carbamoyl-L-aspartate. Carbamoyl phosphate + L-Aspartate <=> Orthophosphate + N-Carbamoyl-L-aspartate (R01397, EC 2.1.3.2). Catalysed by aspartate carbamoyltransferase catalytic subunit: Dacet_1412.
3) N-Carbamoyl-L-aspartate <=> (S)-Dihydroorotate. (S)-Dihydroorotate + H2O <=> N-Carbamoyl-L-aspartate (R01993, EC 3.5.2.3). Catalysed by dihydroorotase: Dacet_1413.
4) (S)-Dihydroorotate <=> Orotate. (S)-Dihydroorotate + Fumarate <=> Orotate + Succinate (R01867, EC 1.3.98.1). Catalysed by dihydroorotate dehydrogenase (fumarate): Dacet_2754, Dacet_2941. Alternatively: (S)-Dihydroorotate + NAD+ <=> Orotate + H+ + NADH (R01869, EC 1.3.1.14). Catalysed by dihydroorotate dehydrogenase electron transfer subunit: Dacet_1422; dihydroorotate dehydrogenase (NAD+) catalytic subunit: Dacet_1421.
5) Orotate + 5-Phospho-alpha-D-ribose 1-diphosphate <=> Orotidine 5'-phosphate. Orotidine 5'-phosphate + Diphosphate <=> Orotate + 5-Phospho-alpha-D-ribose 1-diphosphate (R01870, EC 2.4.2.10). Catalysed by orotate phosphoribosyltransferase: Dacet_1907.
6) Orotidine 5'-phosphate <=> UMP. Orotidine 5'-phosphate <=> UMP + CO2 (R00965, EC 4.1.1.23). Catalysed by orotidine-5'-phosphate decarboxylase: Dacet_1908.

Reaction sequence 44 (genes listed for only part of it)
1) L-Aspartate <=> 4-Phospho-L-aspartate. Reaction R00480 (Dacet_1417), as in step 1 of reaction sequence 5.
2) 4-Phospho-L-aspartate <=> L-Aspartate 4-semialdehyde. Reaction R02291 (Dacet_1719), as in step 2 of reaction sequence 5.
3) L-Aspartate 4-semialdehyde <=> L-Homoserine. L-Homoserine + NAD+ <=> L-Aspartate 4-semialdehyde + NADH + H+ (R01773, EC 1.1.1.3). Catalysed by homoserine dehydrogenase: Dacet_1419. Alternatively: L-Homoserine + NADP+ <=> L-Aspartate 4-semialdehyde + NADPH + H+ (R01775, EC 1.1.1.3). Catalysed by homoserine dehydrogenase: Dacet_1419.
4) L-Homoserine <=> O-Succinyl-L-homoserine. Succinyl-CoA + L-Homoserine <=> CoA + O-Succinyl-L-homoserine (R01777, EC 2.3.1.46). Catalysed by homoserine O-acetyltransferase/O-succinyltransferase: Dacet_2738.
5) O-Succinyl-L-homoserine <=> L-Cystathionine. Reaction R03260. No gene is listed for this step.
6) From the product of step 3: L-Homoserine <=> O-Phospho-L-homoserine. Reaction R01771. No gene is listed for this step.
7) O-Phospho-L-homoserine <=> L-Cystathionine. Reaction R13363. No gene is listed for this step.
8) L-Cystathionine <=> L-Homocysteine. Reaction R01286. No gene is listed for this step.
9) L-Homocysteine <=> L-Methionine. 5-Methyltetrahydrofolate + L-Homocysteine <=> Tetrahydrofolate + L-Methionine (R00946, EC 2.1.1.13). Catalysed by 5-methyltetrahydrofolate--homocysteine methyltransferase: Dacet_0864. Alternatively: 5-Methyltetrahydropteroyltri-L-glutamate + L-Homocysteine <=> Tetrahydropteroyltri-L-glutamate + L-Methionine (R04405, EC 2.1.1.14). Catalysed by 5-methyltetrahydropteroyltriglutamate--homocysteine methyltransferase: Dacet_1634.

Reaction sequence 45 (genes listed for only part of it)
1) D-Glyceraldehyde 3-phosphate + Pyruvate <=> 1-Deoxy-D-xylulose 5-phosphate. Pyruvate + D-Glyceraldehyde 3-phosphate <=> 1-Deoxy-D-xylulose 5-phosphate + CO2 (R05636, EC 2.2.1.7). Catalysed by 1-deoxy-D-xylulose-5-phosphate synthase: Dacet_1900.
2) 1-Deoxy-D-xylulose 5-phosphate <=> 2-C-Methyl-D-erythritol 4-phosphate. 2-C-Methyl-D-erythritol 4-phosphate + NADP+ <=> 1-Deoxy-D-xylulose 5-phosphate + NADPH + H+ (R05688, EC 1.1.1.267). Catalysed by 1-deoxy-D-xylulose-5-phosphate reductoisomerase: Dacet_0499.
3) 2-C-Methyl-D-erythritol 4-phosphate <=> 4-(Cytidine 5'-diphospho)-2-C-methyl-D-erythritol. 2-C-Methyl-D-erythritol 4-phosphate + CTP <=> 4-(Cytidine 5'-diphospho)-2-C-methyl-D-erythritol + Diphosphate (R05633, EC 2.7.7.60). Catalysed by 2-C-methyl-D-erythritol 4-phosphate cytidylyltransferase: Dacet_1361.
4) 4-(Cytidine 5'-diphospho)-2-C-methyl-D-erythritol <=> 2-Phospho-4-(cytidine 5'-diphospho)-2-C-methyl-D-erythritol. 4-(Cytidine 5'-diphospho)-2-C-methyl-D-erythritol + ATP <=> 2-Phospho-4-(cytidine 5'-diphospho)-2-C-methyl-D-erythritol + ADP (R05634, EC 2.7.1.148). Catalysed by 4-diphosphocytidyl-2-C-methyl-D-erythritol kinase: Dacet_0069.
5) 2-Phospho-4-(cytidine 5'-diphospho)-2-C-methyl-D-erythritol <=> 2-C-Methyl-D-erythritol 2,4-cyclodiphosphate. 2-Phospho-4-(cytidine 5'-diphospho)-2-C-methyl-D-erythritol <=> 2-C-Methyl-D-erythritol 2,4-cyclodiphosphate + CMP (R05637, EC 4.6.1.12). Catalysed by 2-C-methyl-D-erythritol 2,4-cyclodiphosphate synthase: Dacet_2463.
6) 2-C-Methyl-D-erythritol 2,4-cyclodiphosphate <=> 1-Hydroxy-2-methyl-2-butenyl 4-diphosphate. 2-C-Methyl-D-erythritol 2,4-cyclodiphosphate + 2 Reduced ferredoxin <=> 1-Hydroxy-2-methyl-2-butenyl 4-diphosphate + H2O + 2 Oxidized ferredoxin (R08689, EC 1.17.7.1). Catalysed by (E)-4-hydroxy-3-methylbut-2-enyl-diphosphate synthase: Dacet_0872. Alternatively: 1-Hydroxy-2-methyl-2-butenyl 4-diphosphate + H2O + Oxidized flavodoxin <=> 2-C-Methyl-D-erythritol 2,4-cyclodiphosphate + Reduced flavodoxin (R10859, EC 1.17.7.3). Catalysed by (E)-4-hydroxy-3-methylbut-2-enyl-diphosphate synthase: Dacet_0872.
7) 1-Hydroxy-2-methyl-2-butenyl 4-diphosphate <=> Isopentenyl diphosphate. Reaction R05884. No gene is listed for this step.
8) Isopentenyl diphosphate <=> Dimethylallyl diphosphate. Reaction R01123. No gene is listed for this step.

Reaction sequence 46 (genes listed for only part of it)
1) Uroporphyrinogen III <=> Precorrin 2. Reaction R03194 (Dacet_0170), as in step 1 of reaction sequence 34.
2) Precorrin 2 <=> Precorrin 3A. S-Adenosyl-L-methionine + Precorrin 2 <=> S-Adenosyl-L-homocysteine + Precorrin 3A + H+ (R03948, EC 2.1.1.130). Catalysed by precorrin-2/cobalt-factor-2 C20-methyltransferase: Dacet_0153.
3) Precorrin 3A <=> Precorrin 3B. Reaction R05217. No gene is listed for this step.
4) Precorrin 3B <=> Precorrin 4. S-Adenosyl-L-methionine + Precorrin 3B <=> S-Adenosyl-L-homocysteine + Precorrin 4 (R05180, EC 2.1.1.131). Catalysed by precorrin-3B C17-methyltransferase / cobalt-factor III methyltransferase: Dacet_0159.
5) Precorrin 4 <=> Precorrin 5. S-Adenosyl-L-methionine + Precorrin 4 <=> S-Adenosyl-L-homocysteine + Precorrin 5 (R05181, EC 2.1.1.133). Catalysed by precorrin-4/cobalt-precorrin-4 C11-methyltransferase: Dacet_0161.
6) Precorrin 5 <=> Precorrin 6X. Reaction R05219. No gene is listed for this step.
7) Precorrin 6X <=> Precorrin 6Y. Precorrin 6Y + NADP+ <=> Precorrin 6X + NADPH + H+ (R05150, EC 1.3.1.54). Catalysed by precorrin-6A/cobalt-precorrin-6A reductase: Dacet_0158.
8) Precorrin 6Y <=> Precorrin 8X. Reaction R05149. No gene is listed for this step.
9) Precorrin 8X <=> Hydrogenobyrinate (R05177, EC 5.4.99.61). Catalysed by precorrin-8X/cobalt-precorrin-8 methylmutase: Dacet_0157.
10) Hydrogenobyrinate <=> Hydrogenobyrinate a,c diamide. Hydrogenobyrinate + 2 L-Glutamine + 2 ATP + 2 H2O <=> Hydrogenobyrinate a,c diamide + 2 Orthophosphate + 2 L-Glutamate + 2 ADP (R05224, EC 6.3.5.9). Catalysed by cobyrinic acid a,c-diamide synthase: Dacet_0156.
11) Hydrogenobyrinate a,c diamide <=> Cob(II)yrinate a,c diamide. Reaction R05227. No gene is listed for this step.

Reaction sequence 47 (genes listed for only part of it)
1) Phosphoenolpyruvate + D-Erythrose 4-phosphate <=> 2-Dehydro-3-deoxy-D-arabino-heptonate 7-phosphate. Phosphoenolpyruvate + D-Erythrose 4-phosphate + H2O <=> 2-Dehydro-3-deoxy-D-arabino-heptonate 7-phosphate + Orthophosphate (R01826, EC 2.5.1.54). Catalysed by 3-deoxy-7-phosphoheptulonate synthase: Dacet_0185; 3-deoxy-7-phosphoheptulonate synthase: Dacet_0260, Dacet_2956.
2) 2-Dehydro-3-deoxy-D-arabino-heptonate 7-phosphate <=> 3-Dehydroquinate. 2-Dehydro-3-deoxy-D-arabino-heptonate 7-phosphate <=> 3-Dehydroquinate + Orthophosphate (R03083, EC 4.2.3.4). Catalysed by 3-dehydroquinate synthase: Dacet_0060.
3) 3-Dehydroquinate <=> 3-Dehydroshikimate. 3-Dehydroquinate <=> 3-Dehydroshikimate + H2O (R03084, EC 4.2.1.10). Catalysed by 3-dehydroquinate dehydratase II: Dacet_0062.
4) 3-Dehydroshikimate <=> Shikimate. Reaction R02413. No gene is listed for this step.
5) Shikimate <=> Shikimate 3-phosphate. ATP + Shikimate <=> ADP + Shikimate 3-phosphate (R02412, EC 2.7.1.71). Catalysed by shikimate kinase: Dacet_0059.
6) Shikimate 3-phosphate <=> 5-O-(1-Carboxyvinyl)-3-phosphoshikimate. Phosphoenolpyruvate + Shikimate 3-phosphate <=> Orthophosphate + 5-O-(1-Carboxyvinyl)-3-phosphoshikimate (R03460, EC 2.5.1.19). Catalysed by 3-phosphoshikimate 1-carboxyvinyltransferase: Dacet_2954.
7) 5-O-(1-Carboxyvinyl)-3-phosphoshikimate <=> Chorismate. 5-O-(1-Carboxyvinyl)-3-phosphoshikimate <=> Chorismate + Orthophosphate (R01714, EC 4.2.3.5). Catalysed by chorismate synthase: Dacet_1831.

Reaction sequence 48 (genes listed for only part of it)
1) UDP-N-acetyl-alpha-D-glucosamine <=> UDP-3-O-(3-hydroxytetradecanoyl)-N-acetylglucosamine. (3R)-3-Hydroxytetradecanoyl-[acyl-carrier protein] + UDP-N-acetyl-alpha-D-glucosamine <=> Acyl-carrier protein + UDP-3-O-(3-hydroxytetradecanoyl)-N-acetylglucosamine (R04567, EC 2.3.1.129). Catalysed by UDP-N-acetylglucosamine acyltransferase: Dacet_2292.
2) UDP-3-O-(3-hydroxytetradecanoyl)-N-acetylglucosamine <=> UDP-3-O-(3-hydroxytetradecanoyl)-D-glucosamine. UDP-3-O-(3-hydroxytetradecanoyl)-N-acetylglucosamine + H2O <=> UDP-3-O-(3-hydroxytetradecanoyl)-D-glucosamine + Acetate (R04587, EC 3.5.1.108). Catalysed by UDP-3-O-[3-hydroxymyristoyl] N-acetylglucosamine deacetylase: Dacet_2771.
3) UDP-3-O-(3-hydroxytetradecanoyl)-D-glucosamine <=> UDP-2,3-bis(3-hydroxytetradecanoyl)glucosamine. UDP-3-O-(3-hydroxytetradecanoyl)-D-glucosamine + (3R)-3-Hydroxytetradecanoyl-[acyl-carrier protein] <=> UDP-2,3-bis(3-hydroxytetradecanoyl)glucosamine + Acyl-carrier protein (R04550, EC 2.3.1.191). Catalysed by UDP-3-O-[3-hydroxymyristoyl] glucosamine N-acyltransferase: Dacet_2294.
4) UDP-2,3-bis(3-hydroxytetradecanoyl)glucosamine <=> Lipid X. UDP-2,3-bis(3-hydroxytetradecanoyl)glucosamine + H2O <=> UMP + Lipid X (R04549, EC 3.6.1.54). Catalysed by UDP-2,3-diacylglucosamine hydrolase: Dacet_2290.
5) UDP-2,3-bis(3-hydroxytetradecanoyl)glucosamine + Lipid X <=> Lipid A disaccharide. UDP-2,3-bis(3-hydroxytetradecanoyl)glucosamine + Lipid X <=> UDP + Lipid A disaccharide (R04606, EC 2.4.1.182). Catalysed by lipid-A-disaccharide synthase: Dacet_0286.
6) Lipid A disaccharide <=> 2,3,2'3'-Tetrakis(3-hydroxytetradecanoyl)-D-glucosaminyl-1,6-beta-D-glucosamine 1,4'-bisphosphate. ATP + Lipid A disaccharide <=> ADP + 2,3,2'3'-Tetrakis(3-hydroxytetradecanoyl)-D-glucosaminyl-1,6-beta-D-glucosamine 1,4'-bisphosphate (R04657, EC 2.7.1.130). Catalysed by tetraacyldisaccharide 4'-kinase: Dacet_0098.
7) 2,3,2'3'-Tetrakis(3-hydroxytetradecanoyl)-D-glucosaminyl-1,6-beta-D-glucosamine 1,4'-bisphosphate <=> 3-Deoxy-D-manno-octulosonyl-lipid IV(A). Reaction R04658. No gene is listed for this step.
8) 3-Deoxy-D-manno-octulosonyl-lipid IV(A) <=> KDO2-lipid IVA. Reaction R05074. No gene is listed for this step.
9) KDO2-lipid IVA <=> Lauroyl-KDO2-lipid IV(A). Reaction R05146. No gene is listed for this step.
10) Lauroyl-KDO2-lipid IV(A) <=> KDO2-lipid A. Reaction R05075. No gene is listed for this step.

Reaction sequence 49 (genes listed for only part of it)
1) Chorismate <=> 3-[(1-Carboxyvinyl)oxy]benzoate. Chorismate <=> 3-[(1-Carboxyvinyl)oxy]benzoate + H2O (R10666, EC 4.2.1.151). Catalysed by chorismate dehydratase: Dacet_1882.
2) 3-[(1-Carboxyvinyl)oxy]benzoate <=> 6-Amino-6-deoxyfutalosine. S-Adenosyl-L-methionine + 3-[(1-Carboxyvinyl)oxy]benzoate + H2O <=> 6-Amino-6-deoxyfutalosine + L-Methionine + HCO3- (R10667, EC 2.5.1.120). Catalysed by aminodeoxyfutalosine synthase: Dacet_1842.
3) 6-Amino-6-deoxyfutalosine <=> Futalosine. Reaction R10695. No gene is listed for this step.
4) Futalosine <=> Dehypoxanthine futalosine. Futalosine + H2O <=> Dehypoxanthine futalosine + Hypoxanthine (R08587, EC 3.2.2.26). Catalysed by futalosine hydrolase: Dacet_1934.
5) Dehypoxanthine futalosine <=> Cyclic dehypoxanthine futalosine. Dehypoxanthine futalosine + S-Adenosyl-L-methionine <=> Cyclic dehypoxanthine futalosine + 5'-Deoxyadenosine + L-Methionine (R08588, EC 1.21.98.1). Catalysed by cyclic dehypoxanthinyl futalosine synthase: Dacet_2841.
6) Cyclic dehypoxanthine futalosine <=> 1,4-Dihydroxy-6-naphthoate. Cyclic dehypoxanthine futalosine <=> 1,4-Dihydroxy-6-naphthoate + Glycerone (R08589, EC 4.1.99.29). Catalysed by 5,8-dihydroxy-2-naphthoate synthase: Dacet_1402.

Reaction sequence 50 (genes listed for only part of it)
1) L-Aspartate <=> Iminoaspartate. L-Aspartate + Oxygen <=> Iminoaspartate + Hydrogen peroxide (R00481, EC 1.4.3.16). Catalysed by L-aspartate oxidase: Dacet_0743.
2) Iminoaspartate <=> Quinolinate. Reaction R04292. No gene is listed for this step.
3) Quinolinate <=> Nicotinate D-ribonucleotide. Nicotinate D-ribonucleotide + Diphosphate + CO2 <=> Quinolinate + 5-Phospho-alpha-D-ribose 1-diphosphate (R03348, EC 2.4.2.19). Catalysed by nicotinate-nucleotide pyrophosphorylase (carboxylating): Dacet_1743.
4) Nicotinate D-ribonucleotide <=> Deamino-NAD+. ATP + Nicotinate D-ribonucleotide <=> Diphosphate + Deamino-NAD+ (R03005, EC 2.7.7.18). Catalysed by nicotinate-nucleotide adenylyltransferase: Dacet_1886.
5) Deamino-NAD+ <=> NAD+. ATP + Deamino-NAD+ + Ammonia <=> AMP + Diphosphate + NAD+ (R00189, EC 6.3.1.5). Catalysed by NAD+ synthase: Dacet_0077.

Reaction sequence 51 (genes listed for only part of it)
1) AMP <=> IMP. Reaction R00181. No gene is listed for this step.
2) IMP <=> Inosine. IMP + H2O <=> Inosine + Orthophosphate (R01126, EC 3.1.3.5). Catalysed by 5'-nucleotidase: Dacet_2566; 5'/3'-nucleotidase: Dacet_1099; 5'-nucleotidase / UDP-sugar diphosphatase: Dacet_1382.
3) From the substrate of step 1: AMP <=> Adenosine. AMP + H2O <=> Adenosine + Orthophosphate (R00183, EC 3.1.3.5). Catalysed by 5'-nucleotidase: Dacet_2566; 5'/3'-nucleotidase: Dacet_1099; 5'-nucleotidase / UDP-sugar diphosphatase: Dacet_1382.
4) Adenosine <=> Inosine. Adenosine + H2O <=> Inosine + Ammonia (R01560, EC 3.5.4.4). Catalysed by purine-nucleoside/S-methyl-5'-thioadenosine phosphorylase / adenosine deaminase: Dacet_1356.
5) Inosine <=> Hypoxanthine. Inosine + Orthophosphate <=> Hypoxanthine + alpha-D-Ribose 1-phosphate (R01863, EC 2.4.2.1). Catalysed by purine-nucleoside/S-methyl-5'-thioadenosine phosphorylase / adenosine deaminase: Dacet_1356.
6) Hypoxanthine <=> Xanthine. Reaction R01768 or R01769. No gene is listed for this step.
7) Xanthine <=> Urate. Reaction R02103 or R02107. No gene is listed for this step.

Reaction sequence 52
1) Chorismate <=> Prephenate (R01715, EC 5.4.99.5). Catalysed by chorismate mutase / prephenate dehydratase: Dacet_2958.
2) Prephenate <=> 3-(4-Hydroxyphenyl)pyruvate. Prephenate + NAD+ <=> 3-(4-Hydroxyphenyl)pyruvate + CO2 + NADH + H+ (R01728, EC 1.3.1.12). Catalysed by prephenate dehydrogenase: Dacet_2955.
3) 3-(4-Hydroxyphenyl)pyruvate <=> L-Tyrosine. L-Tyrosine + 2-Oxoglutarate <=> 3-(4-Hydroxyphenyl)pyruvate + L-Glutamate (R00734, EC 2.6.1.1, 2.6.1.9). Catalysed by aspartate aminotransferase: Dacet_1550; histidinol-phosphate aminotransferase: Dacet_2957.

Reaction sequence 53
1) Dimethylallyl diphosphate + Isopentenyl diphosphate <=> Geranyl diphosphate. Dimethylallyl diphosphate + Isopentenyl diphosphate <=> Diphosphate + Geranyl diphosphate (R01658, EC 2.5.1.1). Catalysed by geranylgeranyl diphosphate synthase, type II: Dacet_1901.
2) Geranyl diphosphate + Isopentenyl diphosphate <=> trans,trans-Farnesyl diphosphate. Geranyl diphosphate + Isopentenyl diphosphate <=> Diphosphate + trans,trans-Farnesyl diphosphate (R02003, EC 2.5.1.10). Catalysed by geranylgeranyl diphosphate synthase, type II: Dacet_1901.
3) trans,trans-Farnesyl diphosphate + Isopentenyl diphosphate <=> Geranylgeranyl diphosphate. trans,trans-Farnesyl diphosphate + Isopentenyl diphosphate <=> Diphosphate + Geranylgeranyl diphosphate (R02061, EC 2.5.1.29). Catalysed by geranylgeranyl diphosphate synthase, type II: Dacet_1901.

Reaction sequence 54 (genes listed for only part of it)
1) Tetrahydrofolate <=> 5,10-Methylenetetrahydrofolate. 5,10-Methylenetetrahydrofolate + Glycine + H2O <=> Tetrahydrofolate + L-Serine (R00945, EC 2.1.2.1). Catalysed by glycine hydroxymethyltransferase: Dacet_1917, Dacet_2325.
2) 5,10-Methylenetetrahydrofolate <=> 5,10-Methenyltetrahydrofolate. 5,10-Methylenetetrahydrofolate + NADP+ <=> 5,10-Methenyltetrahydrofolate + NADPH (R01220, EC 1.5.1.5). Catalysed by methylenetetrahydrofolate dehydrogenase (NADP+) / methenyltetrahydrofolate cyclohydrolase: Dacet_2873.
3) 5,10-Methenyltetrahydrofolate <=> 10-Formyltetrahydrofolate. 5,10-Methenyltetrahydrofolate + H2O <=> 10-Formyltetrahydrofolate + H+ (R01655, EC 3.5.4.9). Catalysed by methylenetetrahydrofolate dehydrogenase (NADP+) / methenyltetrahydrofolate cyclohydrolase: Dacet_2873.
4) 10-Formyltetrahydrofolate <=> Tetrahydrofolate. Reaction R00943. No gene is listed for this step.

Reaction sequence 55
1) Propanoyl-CoA <=> (S)-Methylmalonyl-CoA. ATP + Propanoyl-CoA + HCO3- <=> ADP + Orthophosphate + (S)-Methylmalonyl-CoA (R01859, EC 6.4.1.3). Catalysed by propionyl-CoA carboxylase beta subunit: Dacet_1933.
2) (S)-Methylmalonyl-CoA <=> (R)-Methylmalonyl-CoA. (R)-Methylmalonyl-CoA <=> (S)-Methylmalonyl-CoA (R02765, EC 5.1.99.1). Catalysed by methylmalonyl-CoA/ethylmalonyl-CoA epimerase: Dacet_2428.
3) (R)-Methylmalonyl-CoA <=> Succinyl-CoA (R00833, EC 5.4.99.2). Catalysed by methylmalonyl-CoA mutase: Dacet_1930.

Reaction sequence 56 (genes listed for only part of it)
1) Nitrate <=> Nitrite. Nitrite + Acceptor + H2O <=> Nitrate + Reduced acceptor (R00798, EC 1.7.99.-). Catalysed by nitrate reductase / nitrite oxidoreductase, alpha subunit: Dacet_2070; nitrate reductase / nitrite oxidoreductase, beta subunit: Dacet_2069; nitrate reductase gamma subunit: Dacet_2067; nitrate reductase (cytochrome): Dacet_0086.
  Alternative to step 1: Nitrate <=> Nitrite. 2 Ferrocytochrome + Nitrate <=> 2 Ferricytochrome + Nitrite + H2O (R03071, EC 1.9.6.1). Catalysed by nitrate reductase (cytochrome): Dacet_0086.
2) Nitrite <=> Nitric oxide. Reaction R00783 or R00785. No gene is listed for this step.
3) Nitric oxide <=> Nitrous oxide. Reaction R00294. No gene is listed for this step.
4) Nitrous oxide <=> Nitrogen. Nitrogen + 2 Ferricytochrome c + H2O <=> Nitrous oxide + 2 Ferrocytochrome c + 2 H+ (R02804, EC 1.7.2.4). Catalysed by nitrous-oxide reductase: Dacet_0941.

Reaction sequence 57 (genes listed for only part of it)
1) Pyruvate <=> (R)-2-Methylmalate. Reaction R07399. No gene is listed for this step.
2) (R)-2-Methylmalate <=> 2-Methylmaleate. (R)-2-Methylmalate <=> 2-Methylmaleate + H2O (R03896, EC 4.2.1.35). Catalysed by 3-isopropylmalate/(R)-2-methylmalate dehydratase large subunit: Dacet_2814; 3-isopropylmalate/(R)-2-methylmalate dehydratase small subunit: Dacet_2813.
3) 2-Methylmaleate <=> D-erythro-3-Methylmalate. 2-Methylmaleate + H2O <=> D-erythro-3-Methylmalate (R03898, EC 4.2.1.35). Catalysed by 3-isopropylmalate/(R)-2-methylmalate dehydratase large subunit: Dacet_2814; 3-isopropylmalate/(R)-2-methylmalate dehydratase small subunit: Dacet_2813.
4) D-erythro-3-Methylmalate <=> 2-Oxobutanoate. 2-Oxobutanoate + CO2 + NADH + H+ <=> D-erythro-3-Methylmalate + NAD+ (R00994, EC 1.1.1.85). Catalysed by 3-isopropylmalate dehydrogenase: Dacet_1506.

Reaction sequence 58 (genes listed for only part of it)
1) D-Glucose 1-phosphate <=> UDP-glucose. Reaction R00289 (Dacet_1839), as in step 3 of reaction sequence 25.
2) UDP-glucose <=> Amylose. Reaction R00292. No gene is listed for this step.
3) From the substrate of step 1: D-Glucose 1-phosphate <=> ADP-glucose. Reaction R00948. No gene is listed for this step.
4) ADP-glucose <=> Amylose. ADP-glucose + Amylose <=> ADP + Amylose (R02421, EC 2.4.1.21). Catalysed by starch synthase: Dacet_0049, Dacet_0434.
5) Amylose <=> Starch (R02110, EC 2.4.1.18). Catalysed by 1,4-alpha-glucan branching enzyme: Dacet_0432.

Reaction sequence 59 (genes listed for only part of it)
1) GTP <=> (8S)-3',8-Cyclo-7,8-dihydroguanosine 5'-triphosphate. Reaction R09394. No gene is listed for this step.
2) (8S)-3',8-Cyclo-7,8-dihydroguanosine 5'-triphosphate <=> Precursor Z. Reaction R11372. No gene is listed for this step.
3) Precursor Z <=> Molybdopterin. Precursor Z + 2 Thiocarboxy-[sulfur-carrier protein] <=> Molybdopterin + 2 Sulfur-carrier protein (R09395, EC 2.8.1.12). Catalysed by molybdopterin synthase catalytic subunit: Dacet_0143.
4) Molybdopterin <=> Adenylated molybdopterin. ATP + Molybdopterin <=> Diphosphate + Adenylated molybdopterin (R09726, EC 2.7.7.75). Catalysed by molybdopterin adenylyltransferase: Dacet_2367.
5) Adenylated molybdopterin <=> Molybdoenzyme molybdenum cofactor. Adenylated molybdopterin + Molybdate <=> Molybdoenzyme molybdenum cofactor + AMP + H2O (R09735, EC 2.10.1.1). Catalysed by molybdopterin molybdotransferase: Dacet_1845.

Reaction sequence 60 (genes listed for only part of it)
1) 5-(2-Hydroxyethyl)-4-methylthiazole <=> 4-Methyl-5-(2-phosphooxyethyl)thiazole. Reaction R04448. No gene is listed for this step.
2) New starting compound: 4-Amino-5-hydroxymethyl-2-methylpyrimidine <=> 4-Amino-2-methyl-5-(phosphooxymethyl)pyrimidine. ATP + 4-Amino-5-hydroxymethyl-2-methylpyrimidine <=> ADP + 4-Amino-2-methyl-5-(phosphooxymethyl)pyrimidine (R03471, EC 2.7.1.49). Catalysed by hydroxymethylpyrimidine/phosphomethylpyrimidine kinase: Dacet_0042.
3) 4-Amino-2-methyl-5-(phosphooxymethyl)pyrimidine <=> 4-Amino-5-hydroxymethyl-2-methylpyrimidine diphosphate. Reaction R04509 (Dacet_0042), as in step 7 of reaction sequence 41.
4) 4-Amino-5-hydroxymethyl-2-methylpyrimidine diphosphate + 4-Methyl-5-(2-phosphooxyethyl)thiazole <=> Thiamin monophosphate. 4-Amino-5-hydroxymethyl-2-methylpyrimidine diphosphate + 4-Methyl-5-(2-phosphooxyethyl)thiazole <=> Diphosphate + Thiamin monophosphate (R03223, EC 2.5.1.3). Catalysed by thiamine-phosphate pyrophosphorylase: Dacet_2992.

Reaction sequence 61 (genes listed for only part of it)
1) D-Fructose 6-phosphate <=> D-Mannose 6-phosphate. Reaction R00772. No gene is listed for this step.
2) D-Mannose 6-phosphate <=> D-Mannose 1-phosphate (R01818, EC 5.4.2.8). Catalysed by phosphomannomutase: Dacet_2679, Dacet_2790; phosphomannomutase / phosphoglucomutase: Dacet_0873; mannose-1-phosphate guanylyltransferase / phosphomannomutase: Dacet_0438.
3) D-Mannose 1-phosphate <=> GDP-mannose. GTP + D-Mannose 1-phosphate <=> Diphosphate + GDP-mannose (R00885, EC 2.7.7.13). Catalysed by mannose-1-phosphate guanylyltransferase: Dacet_2680, Dacet_2777, Dacet_2789; mannose-1-phosphate guanylyltransferase / phosphomannomutase: Dacet_0438.
4) GDP-mannose <=> GDP-4-dehydro-6-deoxy-D-mannose. Reaction R00888 (Dacet_2692, Dacet_2788), as in step 1 of reaction sequence 28.
5) GDP-4-dehydro-6-deoxy-D-mannose <=> GDP-4-amino-4,6-dideoxy-alpha-D-mannose. Reaction R10460. No gene is listed for this step.

Reaction sequence 62 (genes listed for only part of it)
1) UDP-N-acetyl-alpha-D-glucosamine <=> UDP-2-acetamido-2,6-dideoxy-beta-L-arabino-hexos-4-ulose. UDP-N-acetyl-alpha-D-glucosamine <=> UDP-2-acetamido-2,6-dideoxy-beta-L-arabino-hexos-4-ulose + H2O (R09697, EC 4.2.1.115). Catalysed by UDP-N-acetylglucosamine 4,6-dehydratase: Dacet_0426.
2) UDP-2-acetamido-2,6-dideoxy-beta-L-arabino-hexos-4-ulose <=> UDP-4-amino-4,6-dideoxy-N-acetyl-beta-L-altrosamine. Reaction R09825. No gene is listed for this step.
3) UDP-4-amino-4,6-dideoxy-N-acetyl-beta-L-altrosamine <=> UDP-2,4-bis(acetamido)-2,4,6-trideoxy-beta-L-altropyranose. Reaction R09842. No gene is listed for this step.
4) UDP-2,4-bis(acetamido)-2,4,6-trideoxy-beta-L-altropyranose <=> 2,4-Bis(acetamido)-2,4,6-trideoxy-beta-L-altropyranose. UDP-2,4-bis(acetamido)-2,4,6-trideoxy-beta-L-altropyranose + H2O <=> 2,4-Bis(acetamido)-2,4,6-trideoxy-beta-L-altropyranose + UDP (R09834, EC 3.6.1.57). Catalysed by UDP-2,4-diacetamido-2,4,6-trideoxy-beta-L-altropyranose hydrolase: Dacet_0425.
5) 2,4-Bis(acetamido)-2,4,6-trideoxy-beta-L-altropyranose <=> Pseudaminic acid. 2,4-Bis(acetamido)-2,4,6-trideoxy-beta-L-altropyranose + Phosphoenolpyruvate + H2O <=> Pseudaminic acid + Orthophosphate (R09841, EC 2.5.1.97). Catalysed by pseudaminic acid synthase: Dacet_0631.
6) Pseudaminic acid <=> CMP-pseudaminic acid. Reaction R09843. No gene is listed for this step.

Reaction sequence 63 (genes listed for only part of it)
1) D-Glucose 1-phosphate <=> dTDP-glucose. dTTP + D-Glucose 1-phosphate <=> Diphosphate + dTDP-glucose (R02328, EC 2.7.7.24). Catalysed by glucose-1-phosphate thymidylyltransferase: Dacet_2761.
2) dTDP-glucose <=> dTDP-4-oxo-6-deoxy-D-glucose. dTDP-glucose <=> dTDP-4-oxo-6-deoxy-D-glucose + H2O (R06513, EC 4.2.1.46). Catalysed by dTDP-glucose 4,6-dehydratase: Dacet_2762.
3) dTDP-4-oxo-6-deoxy-D-glucose <=> dTDP-4-amino-4,6-dideoxy-D-galactose. dTDP-4-amino-4,6-dideoxy-D-galactose + 2-Oxoglutarate <=> dTDP-4-oxo-6-deoxy-D-glucose + L-Glutamate (R04438, EC 2.6.1.59). Catalysed by dTDP-4-amino-4,6-dideoxygalactose transaminase: Dacet_2781.
4) dTDP-4-amino-4,6-dideoxy-D-galactose <=> dTDP-4-acetamido-4,6-dideoxy-alpha-D-galactose. Reaction R10142. No gene is listed for this step.

Reaction sequence 64 (genes listed for only part of it)
1) L-Methionine <=> S-Adenosyl-L-methionine. Orthophosphate + Diphosphate + S-Adenosyl-L-methionine <=> ATP + L-Methionine + H2O (R00177, EC 2.5.1.6). Catalysed by S-adenosylmethionine synthetase: Dacet_1442.
2) S-Adenosyl-L-methionine <=> S-Adenosyl-L-homocysteine. Reaction R04858. No gene is listed for this step.
3) S-Adenosyl-L-homocysteine <=> L-Homocysteine. S-Adenosyl-L-homocysteine + H2O <=> Adenosine + L-Homocysteine (R00192, EC 3.13.2.1). Catalysed by adenosylhomocysteinase: Dacet_1441.
4) L-Serine + L-Homocysteine <=> L-Cystathionine. Reaction R01290. No gene is listed for this step.

Reaction sequence 65 (genes listed for only part of it)
1) L-Arginine <=> Agmatine. L-Arginine <=> Agmatine + CO2 (R00566, EC 4.1.1.19). Catalysed by arginine decarboxylase: Dacet_2595.
2) Agmatine <=> Putrescine. Agmatine + H2O <=> Putrescine + Urea (R01157, EC 3.5.3.11). Catalysed by agmatinase: Dacet_2598.
3) New starting compound: S-Adenosyl-L-methionine <=> S-Adenosylmethioninamine. Reaction R00178. No gene is listed for this step.
4) S-Adenosylmethioninamine + Putrescine <=> Spermidine. Reaction R01920. No gene is listed for this step.

Reaction sequence 66
1) Starch <=> D-Glucose 1-phosphate. Starch + Orthophosphate <=> Amylose + D-Glucose 1-phosphate (R02111, EC 2.4.1.1). Catalysed by glycogen phosphorylase: Dacet_1353; 4-alpha-glucanotransferase: Dacet_0436.
2) D-Glucose 1-phosphate <=> D-Glucose 6-phosphate (R08639, EC 5.4.2.2). Catalysed by phosphomannomutase / phosphoglucomutase: Dacet_0873.

Reaction sequence 67 (genes listed for only part of it)
1) GMP <=> Guanosine. GMP + H2O <=> Guanosine + Orthophosphate (R01227, EC 3.1.3.5). Catalysed by 5'-nucleotidase: Dacet_2566; 5'/3'-nucleotidase: Dacet_1099; 5'-nucleotidase / UDP-sugar diphosphatase: Dacet_1382.
2) Guanosine <=> Guanine. Guanosine + Orthophosphate <=> Guanine + alpha-D-Ribose 1-phosphate (R02147, EC 2.4.2.1). Catalysed by purine-nucleoside/S-methyl-5'-thioadenosine phosphorylase / adenosine deaminase: Dacet_1356.
3) Guanine <=> Xanthine. Reaction R01676. No gene is listed for this step.
4) Xanthine <=> Urate. Reaction R02103 or R02107. No gene is listed for this step.

Reaction sequence 68 (genes listed for only part of it)
1) Sedoheptulose 7-phosphate <=> D-glycero-alpha-D-manno-Heptose 7-phosphate (R09769, EC 5.3.1.28). Catalysed by D-sedoheptulose 7-phosphate isomerase: Dacet_0259.
2) D-glycero-alpha-D-manno-Heptose 7-phosphate <=> D-glycero-alpha-D-manno-Heptose 1,7-bisphosphate. Reaction R09770. No gene is listed for this step.
3) D-glycero-alpha-D-manno-Heptose 1,7-bisphosphate <=> D-glycero-alpha-D-manno-Heptose 1-phosphate. D-glycero-alpha-D-manno-Heptose 1,7-bisphosphate + H2O <=> D-glycero-alpha-D-manno-Heptose 1-phosphate + Orthophosphate (R09771, EC 3.1.3.83). Catalysed by D-glycero-D-manno-heptose 1,7-bisphosphate phosphatase: Dacet_2727.
4) D-glycero-alpha-D-manno-Heptose 1-phosphate <=> GDP-D-glycero-alpha-D-manno-heptose. Reaction R09772. No gene is listed for this step.

Further reactions
  3-Oxohexanoyl-CoA <=> Butanoyl-CoA + Acetyl-CoA. Acetyl-CoA + Butanoyl-CoA <=> CoA + 3-Oxohexanoyl-CoA (R01177, EC 2.3.1.9). Catalysed by acetyl-CoA C-acetyltransferase: Dacet_2513.

The pathway described above: Metabolic pathways - Denitrovibrio acetiphilus
KEGG pathway dap01100
